AGORA2 Enterococcus faecalis SF350: genome-scale metabolic model of Enterococcus faecalis SF350 (version 2.01)
AGORA2 reconstructs the metabolism of human-associated microbes: drafts from KBase/ModelSEED refined with the DEMETER pipeline (Heinken et al. 2023, PMID 36658342).

The model has 1248 reactions, 1066 metabolites and 822 genes. Metabolites by compartment: cytosol 900, extracellular space 166.

Subsystems (reactions, genes):
- Exchange/demand reaction: 181, 125
- Transport, extracellular: 177, 196
- Glycerophospholipid metabolism: 156, 22
- Fatty acid synthesis: 109, 7
- Nucleotide interconversion: 70, 36
- Cell wall biosynthesis: 58, 27
- Glycolysis/gluconeogenesis: 30, 37
- Ubiquinone and other terpenoid-quinone biosynthesis: 24, 9
- Pentose phosphate pathway: 23, 21
- Folate metabolism: 22, 17
- Pyrimidine synthesis: 22, 16
- Pyruvate metabolism: 20, 23
- Peptide metabolism: 18, 2
- Valine, leucine, and isoleucine metabolism: 16, 8
- Pyrimidine catabolism: 16, 12
- Arginine and proline metabolism: 15, 20
- Purine catabolism: 12, 12
- Methionine and cysteine metabolism: 12, 17
- Terpenoid backbone biosynthesis: 12, 6
- Vitamin B12 metabolism: 11, 1
- CoA synthesis: 11, 12
- Purine synthesis: 11, 13
- Glycine, serine, alanine, and threonine metabolism: 11, 9
- Reactions with no subsystem: 11, 10
- Phenylalanine metabolism: 11, 14
- NAD metabolism: 11, 9
- Galactose metabolism: 10, 15
- Aminosugar metabolism: 10, 14
- Starch and sucrose metabolism: 10, 10
- Fructose and mannose metabolism: 10, 8
- Inositol phosphate metabolism: 9, 6
- Thiamine metabolism: 9, 11
- Lysine metabolism: 7, 6
- Glutamate metabolism: 7, 8
- Heme synthesis: 7, 2
- Pentose and glucuronate interconversions: 6, 9
- Alanine and aspartate metabolism: 6, 8
- Drug metabolism: 6, 7
- Vitamin B2 metabolism: 6, 6
- Tyrosine metabolism: 5, 7
- Squalene and cholesterol synthesis: 5, 5
- Propanoate metabolism: 4, 4
- Nucleotide salvage pathway: 4, 4
- Glutathione metabolism: 4, 4
- Citric acid cycle: 4, 6
- Cholesterol metabolism: 4, 5
- Urea cycle: 4, 2
- Vitamin B6 metabolism: 3, 3
- Fatty acid oxidation: 3, 5
- Butanoate metabolism: 3, 2
- Plant polysaccharide degradation: 3, 0
- Glyoxylate and dicarboxylate metabolism: 3, 2
- ROS detoxification: 3, 3
- Nucleotide sugar metabolism: 2, 3
- tRNA Charging: 2, 1
- Selenoamino acid metabolism: 2, 2
- Unassigned: 2, 5
- Benzoate degradation: 1, 1
- Aminobenzoate degradation: 1, 1
- Methane metabolism: 1, 3
- Ascorbate and aldarate metabolism: 1, 1
- Beta-alanine metabolism: 1, 1
- Biotin metabolism: 1, 3
- Heparan sulfate degradation: 1, 1
- Tetrahydrobiopterin metabolism: 1, 1
- Miscellaneous: 1, 0
- Biosynthesis of siderophore group nonribosomal peptides: 1, 2
- Oxidative phosphorylation: 1, 1
- Lipoate metabolism: 1, 2
- Lipopolysaccharide biosynthesis: 1, 1
- Others: 1, 1
- Sulfur metabolism: 1, 2